A KEGG organism pathway
Organism: Bifidobacterium catenulatum subsp. puerorum PV20-2 (Prokaryotes > Bacteria > Actinomycetota > Bifidobacterium)
Derived from the reference map by orthology, which does not show that the pathway is active here.
Only part of this genome's gene assignments is listed here.

Reactions
- L-Asparagine => L-Aspartate. L-Asparagine + H2O <=> L-Aspartate + Ammonia (R00485, EC 3.5.1.1). Catalysed by L-asparaginase: AH68_00325; L-asparaginase / beta-aspartyl-peptidase: AH68_07760.
- Dhurrin => (S)-4-Hydroxymandelonitrile. Dhurrin + H2O <=> (S)-4-Hydroxymandelonitrile + beta-D-Glucose (R10035, EC 3.2.1.21). Catalysed by beta-glucosidase: AH68_07910, AH68_10310.
- Prunasin => Mandelonitrile. Prunasin + H2O <=> Mandelonitrile + D-Glucose (R02558, EC 3.2.1.21). Catalysed by beta-glucosidase: AH68_07910, AH68_10310.
- Amygdalin => Prunasin. Prunasin + D-Glucose <=> Amygdalin + H2O (R02985, EC 3.2.1.21). Catalysed by beta-glucosidase: AH68_07910, AH68_10310.
- Lotaustralin => (2R)-2-Hydroxy-2-methylbutanenitrile. Lotaustralin + H2O <=> (2R)-2-Hydroxy-2-methylbutanenitrile + beta-D-Glucose (R10039, EC 3.2.1.21). Catalysed by beta-glucosidase: AH68_07910, AH68_10310.
- Linamarin => Acetone cyanohydrin. Linamarin + H2O <=> Acetone cyanohydrin + beta-D-Glucose (R10040, EC 3.2.1.21). Catalysed by beta-glucosidase: AH68_07910, AH68_10310.

The pathway described above: Cyanoamino acid metabolism - Bifidobacterium catenulatum subsp. puerorum PV20-2
KEGG pathway bka00460
Class: Metabolism > Metabolism of other amino acids
